# Cardiolipin Biosynthesis CL(12:0/12:0/18:0/24:0) (SMP0189087)

Organism: Homo sapiens
Category: Metabolite Pathway / Metabolic

## Description
Cardiolipin (CL) is an important component of the inner mitochondrial membrane where it constitutes about 20% of the total lipid composition. It is essential for the optimal function of numerous enzymes that are involved in mitochondrial energy metabolism (Wikipedia). Cardiolipin biosynthesis occurs mainly in the mitochondria, but there also exists an alternative synthesis route for CDP-diacylglycerol that takes place in the endoplasmic reticulum. This second route may supplement this pathway. All membrane-localized enzymes are coloured dark green in the image. First, dihydroxyacetone phosphate (or glycerone phosphate) from glycolysis is used by the cytosolic enzyme glycerol-3-phosphate dehydrogenase [NAD(+)] to synthesize sn-glycerol 3-phosphate. Second, the mitochondrial outer membrane enzyme glycerol-3-phosphate acyltransferase esterifies an acyl-group to the sn-1 position of sn-glycerol 3-phosphate to form 1-acyl-sn-glycerol 3-phosphate (lysophosphatidic acid or LPA). Third, the enzyme 1-acyl-sn-glycerol-3-phosphate acyltransferase converts LPA into phosphatidic acid (PA or 1,2-diacyl-sn-glycerol 3-phosphate) by esterifying an acyl-group to the sn-2 position of the glycerol backbone. PA is then transferred to the inner mitochondrial membrane to continue cardiolipin synthesis. Fourth, magnesium-dependent phosphatidate cytidylyltransferase catalyzes the conversion of PA into CDP-diacylglycerol. Fifth, CDP-diacylglycerol--glycerol-3-phosphate 3-phosphatidyltransferase synthesizes phosphatidylglycerophosphate (PGP). Sixth, phosphatidylglycerophosphatase and protein-tyrosine phosphatase dephosphorylates PGP to form phosphatidylglycerol (PG). Last, cardiolipin synthase catalyzes the synthesis of cardiolipin by transferring a phosphatidyl group from a second CDP-diacylglycerol to PG. It requires a divalent metal cation cofactor.

## Reactions among these elements
1. Dihydroxyacetone phosphate + NADH => Glycerol 3-phosphate + NAD; enzyme: Glycerol-3-phosphate dehydrogenase [NAD(+)], cytoplasmic (GPD1)
2. Lauroyl-CoA + Glycerol 3-phosphate => Coenzyme A + LysoPA(12:0/0:0); enzyme: Glycerol-3-phosphate acyltransferase (GPAM), glycerol-3-phosphate acyltransferase
3. LysoPA(12:0/0:0) + Lauroyl-CoA => Coenzyme A + PA(12:0/12:0); enzyme: 1-Acyl-sn-glycerol-3-phosphate acyltransferase epsilon

## Proteins
Glycerol-3-phosphate dehydrogenase [NAD(+)], cytoplasmic (GPD1, P21695); 1-Acyl-sn-glycerol-3-phosphate acyltransferase epsilon (AGPAT5, Q9NUQ2); Phosphatidate cytidylyltransferase 2 (CDS2, O95674); CDP-diacylglycerol--glycerol-3-phosphate 3-phosphatidyltransferase, mitochondrial (PGS1, Q32NB8); Phosphatidylglycerophosphatase and protein-tyrosine phosphatase 1 (PTPMT1, Q8WUK0); Cardiolipin synthase (CRLS1, Q9UJA2); Glycerol-3-phosphate acyltransferase

## Genes in the diagram
GPAM

## Metabolites
CDP-DG(12:0/12:0); CDP-DG(18:0/24:0); CL(12:0/12:0/18:0/24:0); Coenzyme A; Cytidine monophosphate; Cytidine triphosphate; Dihydroxyacetone phosphate; Glycerol 3-phosphate; Hydrogen Ion; Lauroyl-CoA; LysoPA(12:0/0:0); NAD; NADH; PA(12:0/12:0); PG(16:0/16:0); PGP(12:0/12:0); Phosphate; Pyrophosphate; Water

## References
PMID 16678169, PMID 21173190, PMID 22409430, PMID 18238778, PMID 16460752, PMID 24549054, PMID 7772607, PMID 14702039, PMID 17974005